bja00190 in an organism or community that the file does not name
Subsystem of USDA110_model (diCenzo-Lab/011_2023_Soybean_FBA), a genome-scale metabolic model of an organism or community that the file does not name. It holds 23 reactions and 56 genes.

- Phosphate [cytoplasm] + ADP [cytoplasm] + 4 H+ [extracellular] → H2O [cytoplasm] + 3 H+ [cytoplasm] + ATP [cytoplasm]. ATP synthase (four protons for one ATP) (periplasm) (EC 3.6.3.14), encoded by (bll1185 or bll1186) and bsl1187 and bll1188 and bll0439 and bll0440 and bll0441 and bll0442 and bll0443.
- 2 H+ [cytoplasm] + 0.5 O2 [cytoplasm] + Ubiquinol-8 [cytoplasm] → H2O [cytoplasm] + 2 H+ [extracellular] + Ubiquinone-8 [cytoplasm]. cytochrome oxidase bd (ubiquinol-8: 2 protons) (periplasm), encoded by (blr2485 and blr2486 and (bll0282 or blr3729) and (bll0283 or blr3728).
- 4 H+ [cytoplasm] + 0.5 O2 [cytoplasm] + Ubiquinol-8 [cytoplasm] ⇌ H2O [cytoplasm] + 4 H+ [extracellular] + Ubiquinone-8 [cytoplasm]. cytochrome oxidase bo3 (ubiquinol-8: 4 protons) (periplasm), encoded by (bll3782 or bll3783 or blr1175) and (bll3784 or bll4480 or blr1171) and (bll3785 or bll4481 or blr1170) and blr2763 and blr2764 and blr2766 and bsr2765.
- Succinate + Ubiquinone-8 → Fumarate + Ubiquinol-8 in the cytoplasm. succinate dehydrogenase (irreversible) (EC 1.3.99.1), encoded by blr0512 and blr0513 and blr0514 and blr0515.
- Glycerol 3-phosphate + Ubiquinone-8 → Ubiquinol-8 + Dihydroxyacetone phosphate in the cytoplasm. glycerol-3-phosphate dehydrogenase (ubiquinone-8) (EC 1.1.99.5), no gene assigned.
- Ubiquinone-8 + D-Lactate → Pyruvate + Ubiquinol-8 in the cytoplasm. D-lactate dehydrogenase (EC 1.1.2.4), no gene assigned.
- H2O + Pyruvate + Ubiquinone-8 → CO2 + Acetate + Ubiquinol-8 in the cytoplasm. pyruvate oxidase (EC 1.2.2.2), no gene assigned.
- H+ + NADH + Ubiquinone-8 → NAD+ + Ubiquinol-8 in the cytoplasm. NADH dehydrogenase (ubiquinone-8 ) (EC 1.6.5.3), encoded by blr6339 and (bll0717 or bll1051 or bll2792 or blr2205 or blr3727) and blr4279 and bll4904 and bll4905 and bll4906 and bll4907 and bll4908 and bll4909 and bll4910 and bll4911 and bll4912 and bll4914 and bll4916 and bll4917 and bll4918 and bll4919.
- H+ + NADPH + Ubiquinone-8 → NADP+ + Ubiquinol-8 in the cytoplasm. NADPH Quinone Reductase (Ubiquinone-8) (EC 1.6.99.6), no gene assigned.
- 2 H+ [cytoplasm] + Ubiquinol-8 [cytoplasm] + Nitrate [cytoplasm] → H2O [cytoplasm] + 2 H+ [extracellular] + Ubiquinone-8 [cytoplasm] + Nitrite [cytoplasm]. Nitrate reductase (Ubiquinol-8) (periplasm) (EC 1.7.99.4), no gene assigned.
- 5 H+ + 3 NADH + Nitrite → 2 H2O + 3 NAD+ + NH3 in the cytoplasm. nitrite Reductase (NADH) (EC 1.7.1.15, 1.7.1.4), no gene assigned.
- H2O + Diphosphate → 2 Phosphate in the cytoplasm. diphosphate phosphohydrolase (EC 3.6.1.1), encoded by bll5026 or (bll7647 or blr0548).
- H2O + Inorganic triphosphate ⇌ H+ + Phosphate + Diphosphate in the cytoplasm. Triphosphate phosphohydrolase (EC 3.6.1.25), no gene assigned.
- NADH [cytoplasm] + NADP+ [cytoplasm] + 2 H+ [extracellular] → 2 H+ [cytoplasm] + NAD+ [cytoplasm] + NADPH [cytoplasm]. NAD(P) transhydrogenase (periplasm) (EC 1.6.1.1), no gene assigned.
- 4 H+ [cytoplasm] + NADH [cytoplasm] + Ubiquinone-8 [cytoplasm] → NAD+ [cytoplasm] + 3 H+ [extracellular] + Ubiquinol-8 [cytoplasm]. NADH dehydrogenase (ubiquinone-8 & 3 protons) (periplasm) (EC 1.6.5.3), encoded by blr6339 and (bll0717 or bll1051 or bll2792 or blr2205 or blr3727) and blr4279 and bll4904 and bll4905 and bll4906 and bll4907 and bll4908 and bll4909 and bll4910 and bll4911 and bll4912 and bll4914 and bll4916 and bll4917 and bll4918 and bll4919.
- 2 H+ [cytoplasm] + Ubiquinone-8 [cytoplasm] + H2 [cytoplasm] → 2 H+ [extracellular] + Ubiquinol-8 [cytoplasm]. hydrogenase (ubiquinone-8: 2 protons) (periplasm) (EC 1.18.99.1), no gene assigned.
- 2 H+ [cytoplasm] + 0.5 O2 [cytoplasm] + Menaquinol 8 [cytoplasm] → H2O [cytoplasm] + 2 H+ [extracellular] + Menaquinone 8 [cytoplasm]. cytochrome oxidase bd (menaquinol-8: 2 protons) (periplasm), encoded by (blr2485 and blr2486 and (bll0282 or blr3729) and (bll0283 or blr3728).
- Glycerol 3-phosphate + Menaquinone 8 → Menaquinol 8 + Dihydroxyacetone phosphate in the cytoplasm. glycerol-3-phosphate dehydrogenase (menaquinone-8) (EC 1.1.99.5), no gene assigned.
- 2 H+ [cytoplasm] + Menaquinol 8 [cytoplasm] + Nitrate [cytoplasm] → H2O [cytoplasm] + 2 H+ [extracellular] + Menaquinone 8 [cytoplasm] + Nitrite [cytoplasm]. Nitrate reductase (Menaquinol-8) (periplasm), no gene assigned.
- 2 H+ [cytoplasm] + Menaquinone 8 [cytoplasm] + H2 [cytoplasm] → 2 H+ [extracellular] + Menaquinol 8 [cytoplasm]. Hydrogenase (menaquinone8: 2 protons) (periplasm) (EC 1.18.99.1), no gene assigned.
- 4 H+ [cytoplasm] + NADH [cytoplasm] + Menaquinone 8 [cytoplasm] → NAD+ [cytoplasm] + 3 H+ [extracellular] + Menaquinol 8 [cytoplasm]. NADH dehydrogenase (menaquinone-8 & 3 protons) (periplasm) (EC 1.6.5.3), encoded by blr6339 and (bll0717 or bll1051 or bll2792 or blr2205 or blr3727) and blr4279 and bll4904 and bll4905 and bll4906 and bll4907 and bll4908 and bll4909 and bll4910 and bll4911 and bll4912 and bll4914 and bll4916 and bll4917 and bll4918 and bll4919.
- H+ + NADH + Menaquinone 8 → NAD+ + Menaquinol 8 in the cytoplasm. NADH dehydrogenase (menaquinone-8 & 0 protons) (EC 1.6.5.3), encoded by blr6339 and (bll0717 or bll1051 or bll2792 or blr2205 or blr3727) and blr4279 and bll4904 and bll4905 and bll4906 and bll4907 and bll4908 and bll4909 and bll4910 and bll4911 and bll4912 and bll4914 and bll4916 and bll4917 and bll4918 and bll4919.
- H+ + NADPH + Menaquinone 8 → NADP+ + Menaquinol 8 in the cytoplasm. NADPH Quinone Reductase (Menaquinone-8) (EC 1.6.99.6), no gene assigned.